Histidine metabolism in an organism or community that the file does not name
Subsystem of Balneolota (hariszaf/metabolic_toy_model), a genome-scale metabolic model of an organism or community that the file does not name. It holds 11 reactions and 11 genes.
The model file names no subsystems; reactions are grouped by the subsystem or pathway that their identifiers have in BiGG, VMH, KEGG or MetaCyc, so a group may be only a fragment of its pathway.

1. 5-Amino-2-oxopentanoate:2-oxoglutarate aminotransferase, EC 2.6.1.9
   2-Oxoglutarate + L-histidinol-phosphate <=> L-Glutamate + imidazole acetol-phosphate  (cytosol)
   Genes: ENSB:gVAYlTr4pp5Va1Q

2. 1-(5-phospho-D-ribosyl)-ATP:diphosphate phospho-alpha-D-ribosyl-transferase, EC 2.4.2.17
   ATP + PRPP => PPi + H+ + Phosphoribosyl-ATP  (cytosol)
   Genes: ENSB:zyY12tS6EWhRyvh

3. Phosphoribosyl-ATP pyrophosphohydrolase, EC 3.6.1.31
   H2O + Phosphoribosyl-ATP => PPi + 2 H+ + Phosphoribosyl-AMP  (cytosol)
   Genes: ENSB:UXCSEWXrryoNpi1

4. 1-(5-phospho-D-ribosyl)-AMP 1,6-hydrolase, EC 3.5.4.19
   H2O + Phosphoribosyl-AMP <=> phosphoribosylformiminoaicar-phosphate  (cytosol)
   Genes: ENSB:UXCSEWXrryoNpi1

5. N-(5'-Phospho-D-ribosylformimino)-5-amino-1- (5''-phospho-D-ribosyl)-4-imidazolecarboxamide ketol-isomerase, EC 5.3.1.16
   H+ + phosphoribosylformiminoaicar-phosphate <=> phosphoribulosylformimino-AICAR-phosphate  (cytosol)
   Genes: ENSB:SsZ-Gaeiyiz2ECx

6. Imidazole-glycerol-3-phosphate synthase, EC 2.4.2.-, 4.1.3.-, 4.3.2.10
   L-Glutamine + phosphoribulosylformimino-AICAR-phosphate => L-Glutamate + 2 H+ + D-erythro-imidazol-glycerol-phosphate + AICAR  (cytosol)
   Genes: ENSB:wOoH_OJffvo1vdr or ENSB:wJy05lG5w-h5DSE

7. D-erythro-1-(Imidazol-4-yl)glycerol 3-phosphate hydro-lyase, EC 4.2.1.19
   D-erythro-imidazol-glycerol-phosphate => H2O + imidazole acetol-phosphate  (cytosol)
   Genes: ENSB:IWUF2F-0HlaSD3E

8. L-Histidinol-phosphate phosphohydrolase, EC 3.1.3.15
   H2O + L-histidinol-phosphate => Phosphate + L-Histidinol  (cytosol)
   Genes: ENSB:IWUF2F-0HlaSD3E or ENSB:sOO5psE3ciN5ese

9. L-Histidinol:NAD+ oxidoreductase, EC 1.1.1.23
   NAD + L-Histidinol <=> NADH + H+ + L-Histidinal  (cytosol)
   Genes: ENSB:aIwMsLTPNQC722m

10. L-Histidinal:NAD+ oxidoreductase, EC 1.1.1.23
   H2O + NAD + L-Histidinal => NADH + 2 H+ + L-Histidine  (cytosol)
   Genes: ENSB:aIwMsLTPNQC722m

11. Imidazole acetaldehyde:NAD+ oxidoreductase, EC 1.2.1.3
   H2O + NAD + Imidazole acetaldehyde => NADH + 2 H+ + 4-Imidazoleacetate  (cytosol)
   Genes: ENSB:2U60ahvpcrEsX-g or ENSB:uEPaWmWJ9LBS5q6

Genes: ENSB:gVAYlTr4pp5Va1Q, ENSB:zyY12tS6EWhRyvh, ENSB:IWUF2F-0HlaSD3E, ENSB:sOO5psE3ciN5ese, ENSB:aIwMsLTPNQC722m, ENSB:UXCSEWXrryoNpi1, ENSB:SsZ-Gaeiyiz2ECx, ENSB:wOoH_OJffvo1vdr, ENSB:wJy05lG5w-h5DSE, ENSB:2U60ahvpcrEsX-g, ENSB:uEPaWmWJ9LBS5q6